One subsystem of Path2Models BMID000000141065, a genome-scale metabolic model of Enterobacter cloacae EcWSU1: 20 reactions and 16 genes.
The model assigns no subsystems; reactions are grouped by the KEGG pathway of their KEGG reaction, so a group may be only a fragment of its pathway. Arrows are two-way because the pipeline did not curate directions.

1. butanoyl-CoA:acetyl-CoA C-butanoyltransferase, EC 2.3.1.155, 2.3.1.16, 2.3.1.9
   CoA + 3-oxohexanoyl-CoA <-> acetyl-CoA(4-) + butanoyl-CoA  (intracellular)
   Genes: EcWSU1_01825 or EcWSU1_03658

2. (S)-hydroxyhexanoyl-CoA:NAD+ oxidoreductase, EC 1.1.1.211, 1.1.1.35
   H(+) + NADH(2-) + 3-oxohexanoyl-CoA <-> (S)-3-hydroxyhexanoyl-CoA + NAD(+)  (intracellular)
   Genes: EcWSU1_03213 or EcWSU1_04336

3. (S)-Hydroxyhexanoyl-CoA hydro-lyase, EC 4.2.1.-, 4.2.1.17, 4.2.1.74
   H2O + trans-hex-2-enoyl-CoA <-> (S)-3-hydroxyhexanoyl-CoA  (intracellular)
   Genes: EcWSU1_02058 or EcWSU1_03213 or EcWSU1_04336

4. (S)-hydroxyoctanoyl-CoA:NAD+ oxidoreductase, EC 1.1.1.211, 1.1.1.35
   H(+) + NADH(2-) + 3-oxooctanoyl-CoA <-> (S)-3-hydroxyoctanoyl-CoA + NAD(+)  (intracellular)
   Genes: EcWSU1_03213 or EcWSU1_04336

5. (S)-Hydroxyoctanoyl-CoA hydro-lyase, EC 4.2.1.17, 4.2.1.74
   H2O + trans-oct-2-enoyl-CoA <-> (S)-3-hydroxyoctanoyl-CoA  (intracellular)
   Genes: EcWSU1_02058 or EcWSU1_03213 or EcWSU1_04336

6. (S)-hydroxydecanoyl-CoA:NAD+ oxidoreductase, EC 1.1.1.211, 1.1.1.35
   H(+) + NADH(2-) + 3-oxodecanoyl-CoA <-> (S)-3-hydroxydecanoyl-CoA + NAD(+)  (intracellular)
   Genes: EcWSU1_03213 or EcWSU1_04336

7. (S)-Hydroxydecanoyl-CoA hydro-lyase, EC 4.2.1.17, 4.2.1.74
   H2O + trans-dec-2-enoyl-CoA <-> (S)-3-hydroxydecanoyl-CoA  (intracellular)
   Genes: EcWSU1_02058 or EcWSU1_03213 or EcWSU1_04336 or MetaCyc_GHCE_2106_MONOMER or MetaCyc_GHCE_2107_MONOMER or MetaCyc_GHCE_2544_MONOMER

8. (S)-3-hydroxydodecanoyl-CoA:NAD+ oxidoreductase, EC 1.1.1.211, 1.1.1.35
   H(+) + NADH(2-) + 3-oxolauroyl-CoA <-> (S)-3-hydroxylauroyl-CoA + NAD(+)  (intracellular)
   Genes: EcWSU1_03213 or EcWSU1_04336

9. (S)-3-Hydroxydodecanoyl-CoA hydro-lyase, EC 4.2.1.17, 4.2.1.74
   H2O + trans-dodec-2-enoyl-CoA(4-) <-> (S)-3-hydroxylauroyl-CoA  (intracellular)
   Genes: EcWSU1_02058 or EcWSU1_03213 or EcWSU1_04336

10. (S)-3-Hydroxytetradecanoyl-CoA:NAD+ oxidoreductase, EC 1.1.1.211, 1.1.1.35
   H(+) + NADH(2-) + 3-oxotetradecanoyl-CoA <-> (S)-3-hydroxytetradecanoyl-CoA + NAD(+)  (intracellular)
   Genes: EcWSU1_03213 or EcWSU1_04336

11. (S)-3-Hydroxytetradecanoyl-CoA hydro-lyase, EC 4.2.1.17, 4.2.1.74
   H2O + trans-tetradec-2-enoyl-CoA <-> (S)-3-hydroxytetradecanoyl-CoA  (intracellular)
   Genes: EcWSU1_02058 or EcWSU1_03213 or EcWSU1_04336

12. (S)-3-Hydroxyhexadecanoyl-CoA:NAD+ oxidoreductase, EC 1.1.1.211, 1.1.1.35
   H(+) + NADH(2-) + 3-oxopalmitoyl-CoA(4-) <-> NAD(+) + (S)-3-hydroxypalmitoyl-CoA  (intracellular)
   Genes: EcWSU1_03213 or EcWSU1_04336

13. (S)-3-Hydroxyhexadecanoyl-CoA hydro-lyase, EC 4.2.1.17, 4.2.1.74
   H2O + (E)-hexadec-2-enoyl-CoA <-> (S)-3-hydroxypalmitoyl-CoA  (intracellular)
   Genes: EcWSU1_02058 or EcWSU1_03213 or EcWSU1_04336

14. hexadecanoyl-CoA:NADP+ trans-2-oxidoreductase, EC 1.3.1.38, 1.3.1.8
   H(+) + (E)-hexadec-2-enoyl-CoA + NADPH <-> NADP(+) + palmitoyl-CoA  (intracellular)
   Genes: EcWSU1_00835

15. trans-Tetradec-2-enoyl-CoA reductase, EC 1.3.1.38, 1.3.1.8
   H(+) + NADPH + trans-tetradec-2-enoyl-CoA <-> myristoyl-CoA(4-) + NADP(+)  (intracellular)
   Genes: EcWSU1_00835

16. trans-Dodec-2-enoyl-CoA reductase, EC 1.3.1.38, 1.3.1.8
   H(+) + NADPH + trans-dodec-2-enoyl-CoA(4-) <-> lauroyl-CoA(4-) + NADP(+)  (intracellular)
   Genes: EcWSU1_00835

17. trans-Dec-2-enoyl-CoA reductase, EC 1.3.1.38, 1.3.1.8
   H(+) + trans-dec-2-enoyl-CoA + NADPH <-> decanoyl-CoA + NADP(+)  (intracellular)
   Genes: EcWSU1_00835

18. trans-Oct-2-enoyl-CoA reductase, EC 1.3.1.38, 1.3.1.8
   H(+) + NADPH + trans-oct-2-enoyl-CoA <-> octanoyl-CoA(4-) + NADP(+)  (intracellular)
   Genes: EcWSU1_00835

19. trans-Hex-2-enoyl-CoA reductase, EC 1.3.1.38, 1.3.1.8
   H(+) + NADPH + trans-hex-2-enoyl-CoA <-> NADP(+) + hexanoyl-CoA  (intracellular)
   Genes: EcWSU1_00835

20. Palmitoyl-CoA hydrolase, EC 3.1.2.2, 3.1.2.22
   H2O + palmitoyl-CoA <-> H(+) + palmitate + CoA  (intracellular)
   Genes: EcWSU1_02573 or EcWSU1_00977 or EcWSU1_01028 or EcWSU1_02730 or MetaCyc_GHCE_1323_MONOMER or MetaCyc_GHCE_1352_MONOMER or MetaCyc_GHCE_2622_MONOMER

Genes: EcWSU1_01825, EcWSU1_03658, EcWSU1_03213, EcWSU1_04336, EcWSU1_02058, MetaCyc_GHCE_2106_MONOMER, MetaCyc_GHCE_2107_MONOMER, MetaCyc_GHCE_2544_MONOMER, EcWSU1_02573, EcWSU1_00977, EcWSU1_01028, EcWSU1_02730, MetaCyc_GHCE_1323_MONOMER, MetaCyc_GHCE_1352_MONOMER, MetaCyc_GHCE_2622_MONOMER, EcWSU1_00835

Subsystem: Fatty acid elongation